AGORA2 Campylobacter coli 37 05: Vitamin A metabolism
Organism: Campylobacter coli 37 05
4 reactions and 5 genes.

- NAD+ + All-trans-Retinol <=> H+ + NADH + All-trans-Retinal in the cytosol. Retinol Dehydrogenase (All-Trans) (EC 1.1.1.1, 1.1.1.105), encoded by CCO74_RS04665 or WP_002827468.1.
- All-trans-Retinol <=> 11-cis-retinol in the cytosol. Retinol Isomerase (11-Cis) (EC 5.2.1.7), encoded by FOC43_RS00590.
- Palmitoyl-CoA (n-C16:0CoA) + 11-cis-retinol <=> 11-Cis-Retinyl-Palmitate + CoA in the cytosol. Long-Chain-Alcohol O-Fatty-Acyltransferase (EC 2.3.1.75, 2.3.1.76, 2.3.1.135), encoded by WP_002784232.1 or CCO74_RS05035.
- Acyl coenzyme A + All-trans-Retinol <=> Retinyl Ester + CoA + H+ in the cytosol. Acyl-CoA:retinol O-acyltransferase, encoded by CCO74_RS05035 or WP_002784232.1.